cytokinins degradation in an organism or community that the file does not name
Subsystem of metacyc_16_0_correct_with_REVERSE (sthiele/pyasp), a genome-scale metabolic model of an organism or community that the file does not name. It holds 5 reactions.
The model file names no subsystems; reactions are grouped by the subsystem or pathway that their identifiers have in BiGG, VMH, KEGG or MetaCyc, so a group may be only a fragment of its pathway.

- N6-dimethylallyladenine: C10H13N5 + FAD: C27H31N9O15P2 + H2O: H2O → 3-methyl-2-butenal: C5H8O + adenine: C5H5N5 + FADH2: C27H33N9O15P2 in the CCO-CYTOSOL. RXN-4621, no gene assigned.
- isopentenyl adenosine: C15H21N5O4 + H2O: H2O + FAD: C27H31N9O15P2 → adenosine: C10H13N5O4 + 3-methyl-2-butenal: C5H8O + FADH2: C27H33N9O15P2 in the CCO-CYTOSOL. RXN-4641, no gene assigned.
- trans-zeatin: C10H13N5O + H2O: H2O + FAD: C27H31N9O15P2 → adenine: C5H5N5 + 3-methyl-4-trans-hydroxy-2-butenal: C5H8O2 + FADH2: C27H33N9O15P2 in the CCO-CYTOSOL. RXN-4661, no gene assigned.
- cis-zeatin: C10H13N5O + H2O: H2O + FAD: C27H31N9O15P2 → 3-methyl-4-cis-hydroxy-2-butenal: C5H8O2 + adenine: C5H5N5 + FADH2: C27H33N9O15P2 in the CCO-CYTOSOL. RXN-4662, no gene assigned.
- trans-zeatin riboside: C15H21N5O5 + H2O: H2O + FAD: C27H31N9O15P2 → adenosine: C10H13N5O4 + 3-methyl-4-trans-hydroxy-2-butenal: C5H8O2 + FADH2: C27H33N9O15P2 in the CCO-CYTOSOL. RXN-4681, no gene assigned.